Glycine, serine and threonine metabolism in Oligotropha carboxidovorans (strain OM4)
Subsystem of Path2Models BMID000000142538, a genome-scale metabolic model of Oligotropha carboxidovorans (strain OM4). It holds 28 reactions and 26 genes.
The model assigns no subsystems; reactions are grouped by the KEGG pathway of their KEGG reaction, so a group may be only a fragment of its pathway. Arrows are two-way because the pipeline did not curate directions.

1. ATP:L-aspartate 4-phosphotransferase, EC 2.7.2.4
   ATP + L-aspartate(1-) <-> 4-phosphonato-L-aspartic acid(2-) + ADP  (intracellular)
   Genes: OCA4_c04140
   KEGG R00480

2. L-Aspartate-4-semialdehyde:NADP+ oxidoreductase (phosphorylating), EC 1.2.1.11
   H(+) + 4-phosphonato-L-aspartic acid(2-) + NADPH <-> L-aspartate 4-semialdehyde + NADP(+) + phosphate  (intracellular)
   Genes: OCA4_c02400
   KEGG R02291

3. L-Homoserine:NAD+ oxidoreductase, EC 1.1.1.3
   H(+) + NADH(2-) + L-aspartate 4-semialdehyde <-> L-homoserine zwitterion + NAD(+)  (intracellular)
   Genes: OCA4_c20090
   KEGG R01773

4. ATP:L-homoserine O-phosphotransferase, EC 2.7.1.39
   H(+) + O-phosphonato-L-homoserine(2-) + ADP <-> ATP + L-homoserine zwitterion  (intracellular)
   Genes: OCA4_c07870
   KEGG R01771

5. L-homoserine:NADP+ oxidoreductase, EC 1.1.1.3
   H(+) + L-aspartate 4-semialdehyde + NADPH <-> L-homoserine zwitterion + NADP(+)  (intracellular)
   Genes: OCA4_c20090
   KEGG R01775

6. D-Glycerate:NADP+ 2-oxidoreductase, EC 1.1.1.79, 1.1.1.81, 1.1.1.92
   H(+) + 3-hydroxypyruvate + NADPH <-> D-glycerate + NADP(+)  (intracellular)
   Genes: OCA4_c06880
   KEGG R01392

7. D-Glycerate:NAD+ 2-oxidoreductase, EC 1.1.1.26, 1.1.1.29, 1.1.1.79, 1.1.1.81
   H(+) + NADH(2-) + 3-hydroxypyruvate <-> D-glycerate + NAD(+)  (intracellular)
   Genes: OCA4_c06880
   KEGG R01388

8. 3-Phospho-D-glycerate:NAD+ 2-oxidoreductase, EC 1.1.1.95
   H(+) + NADH(2-) + 3-phospho-hydroxypyruvate <-> 3-phospho-D-glycerate + NAD(+)  (intracellular)
   Genes: OCA4_c09480
   KEGG R01513

9. 2-Phospho-D-glycerate 2,3-phosphomutase, EC 5.4.2.1, 5.4.2.4
   3-phospho-D-glycerate <-> 2-phospho-D-glycerate  (intracellular)
   Genes: OCA4_c01080 or OCA4_c11810
   KEGG R01518

10. dihydrolipoylprotein:NAD+ oxidoreductase, EC 1.8.1.4
   H(+) + NADH(2-) + lipoylprotein <-> dihydrolipoylprotein + NAD(+)  (intracellular)
   Genes: OCA4_c17520 or OCA4_c33070
   KEGG R03815

11. S-aminomethyldihydrolipoylprotein:(6S)-tetrahydrofolate aminomethyltransferase (ammonia-forming), EC 2.1.2.10
   NH4(+) + dihydrolipoylprotein + (6R)-5,10-methylenetetrahydrofolate <-> (6S)-5,6,7,8-tetrahydrofolate + S(8)-aminomethyldihydrolipoylprotein  (intracellular)
   Genes: OCA4_c25480 or OCA4_c21570
   KEGG R04125

12. glycine:lipoylprotein oxidoreductase (decarboxylating and acceptor-aminomethylating), EC 1.4.4.2
   CO(2) + S(8)-aminomethyldihydrolipoylprotein <-> glycine + lipoylprotein  (intracellular)
   Genes: OCA4_c25500
   KEGG R03425

13. L-Serine:glyoxylate aminotransferase, EC 2.6.1.45
   L-serine + glyoxylate <-> glycine + 3-hydroxypyruvate  (intracellular)
   Genes: OCA4_c13760 or OCA4_c13780 or OCA4_c21570
   KEGG R00588

14. 5,10-Methylenetetrahydrofolate:glycine hydroxymethyltransferase, EC 2.1.2.1
   (6R)-5,10-methylenetetrahydrofolate + H2O + glycine <-> L-serine + (6S)-5,6,7,8-tetrahydrofolate  (intracellular)
   Genes: OCA4_c21570 or OCA4_c25480
   KEGG R00945

15. L-Serine:pyruvate aminotransferase, EC 2.6.1.51
   pyruvate + L-serine <-> L-alanine zwitterion + 3-hydroxypyruvate  (intracellular)
   Genes: OCA4_c13760 or OCA4_c13780
   KEGG R00585

16. O-phospho-L-serine phosphohydrolase, EC 3.1.3.2, 3.1.3.26, 3.1.3.3, 3.1.3.8
   H2O + O-phospho-L-serine <-> L-serine + phosphate  (intracellular)
   Genes: OCA4_c26890
   KEGG R00582

17. L-serine ammonia-lyase, EC 4.2.1.13, 4.3.1.15, 4.3.1.17, 4.3.1.19
   NH4(+) + pyruvate <-> L-serine  (intracellular)
   Genes: OCA4_c26280
   KEGG R00220

18. CDP-diacylglycerol:L-serine 3-phosphatidyltransferase, EC 2.7.8.8
   H(+) + CMP + 3-sn-phosphatidyl-L-serine <-> a CDP-diacylglycerol + L-serine  (intracellular)
   Genes: OCA4_c15470
   KEGG R01800

19. L-serine hydro-lyase [adding 1-C-(indol-3-yl)glycerol 3-phosphate; L-tryptophan and glyceraldehyde-3-phosphate-forming], EC 4.2.1.20
   H2O + D-glyceraldehyde 3-phosphate + L-tryptophan zwitterion <-> L-serine + (1S,2R)-1-C-(indol-3-yl)glycerol 3-phosphate(2-)  (intracellular)
   Genes: OCA4_c00560 or OCA4_c00570
   KEGG R02722

20. succinyl-CoA:glycine C-succinyltransferase (decarboxylating), EC 2.3.1.37
   H(+) + glycine + succinyl-CoA(5-) <-> CoA + CO(2) + 5-aminolevulinate  (intracellular)
   Genes: OCA4_c31920
   KEGG R00830

21. Glycine:2-oxoglutarate aminotransferase, EC 2.6.1.4, 2.6.1.44
   2-oxoglutarate + glycine <-> glyoxylate + L-glutamate  (intracellular)
   Genes: OCA4_c13760 or OCA4_c13780
   KEGG R00372

22. 3-Phosphoserine:2-oxoglutarate aminotransferase, EC 2.6.1.52
   2-oxoglutarate + O-phospho-L-serine <-> 3-phospho-hydroxypyruvate + L-glutamate  (intracellular)
   Genes: OCA4_c09470
   KEGG R04173

23. Glycine:ferricytochrome-c oxidoreductase (deaminating), EC 1.4.2.1
   H2O + 2 ferricytochrome c + glycine <-> 2 H(+) + NH4(+) + 2 ferrocytochrome c + glyoxylate  (intracellular)
   Genes: OCA4_c13760 or OCA4_c13780
   KEGG R00364

24. glycine:oxygen oxidoreductase (deaminating), EC 1.4.3.19, 1.4.3.3
   H2O + glycine + dioxygen <-> NH4(+) + hydrogen peroxide + glyoxylate  (intracellular)
   Genes: OCA4_c13760 or OCA4_c13780
   KEGG R00366

25. L-threonine ammonia-lyase (2-oxobutanoate-forming), EC 4.3.1.19
   NH4(+) + 2-oxobutanoate <-> L-threonine zwitterion  (intracellular)
   Genes: OCA4_c26280
   KEGG R00996

26. O-phospho-L-homoserine phosphate-lyase (adding water;L-threonine-forming), EC 4.2.3.1, 4.2.99.2
   O-phosphonato-L-homoserine(2-) + H2O <-> L-threonine zwitterion + phosphate  (intracellular)
   Genes: OCA4_c32050
   KEGG R01466

27. aminoacetone:oxygen oxidoreductase(deaminating), EC 1.4.3.21, 1.4.3.4
   NH4(+) + hydrogen peroxide + methylglyoxal <-> ammonioacetone + H2O + dioxygen  (intracellular)
   Genes: OCA4_c02180
   KEGG R02529

28. Trimethylaminoacetate:L-homosysteine S-methyltransferase, EC 2.1.1.5
   homocysteine zwitterion + betaine <-> N,N-dimethylglycine zwitterion + L-methionine zwitterion  (intracellular)
   Genes: OCA4_c06920 or OCA4_c13230
   KEGG R02821

Genes: OCA4_c01080, OCA4_c11810, OCA4_c13760, OCA4_c13780, OCA4_c21570, OCA4_c09480, OCA4_c04140, OCA4_c09470, OCA4_c26890, OCA4_c25480, OCA4_c26280, OCA4_c32050, OCA4_c02400, OCA4_c07870, OCA4_c25500, OCA4_c31920, OCA4_c20090, OCA4_c02180, OCA4_c06880, OCA4_c17520, OCA4_c33070, OCA4_c15470, OCA4_c00560, OCA4_c00570, OCA4_c06920, OCA4_c13230